filtered-Reactions.tbl (DriesClose/Validation-PaRMMoSaHN): reductive TCA cycle I
Organism: an organism or community that the file does not name
17 reactions and 7 genes.

reaction | equation | compartment | EC | gene rule | PMID
rxn00250_c0: Pyruvate:carbon-dioxide ligase (ADP-forming) | Pyruvate + ATP + H2CO3 => Phosphate + H+ + ADP + Oxaloacetate | cytosol | 6.4.1.1 | HFBJIN_25400 | -
rxn00799_c0: (S)-malate hydro-lyase (fumarate-forming) | L-Malate <=> H2O + Fumarate | cytosol | 4.2.1.2 | HFBJIN_12180 or HFBJIN_16740 or HFBJIN_16900 | -
rxn00973_c0: citrate hydroxymutase | Citrate <=> Isocitrate | cytosol | 4.2.1.3, 4.2.1.4 | HFBJIN_00395 or HFBJIN_01265 | -
rxn00198_c0: Isocitrate:NADP+ oxidoreductase (decarboxylating) | NADP + Isocitrate => CO2 + 2-Oxoglutarate + NADPH | cytosol | 1.1.1.42 | HFBJIN_21360 | -
rxn31312_c0: 2-oxoglutarate synthase | H+ + CO2 + Succinyl-CoA + 2 Reducedferredoxin <=> 2-Oxoglutarate + CoA + 2 Oxidizedferredoxin | cytosol | 1.2.7.3, 1.2.7.9 | - | -
rxn01387_c0: Isocitrate:NADP+ oxidoreductase (decarboxylating) | NADP + Isocitrate <=> H+ + NADPH + Oxalosuccinate | cytosol | 1.1.1.42 | HFBJIN_21360 | -
rxn00199_c0: oxalosuccinate carboxy-lyase (2-oxoglutarate-forming) | H+ + Oxalosuccinate => CO2 + 2-Oxoglutarate | cytosol | 1.1.1.42 | HFBJIN_21360 | -
rxn15278_c0: Isocitrate:NADP+ oxidoreductase | NADP + D-threo-Isocitric acid <=> H+ + NADPH + Oxalosuccinate | cytosol | 1.1.1.42 | HFBJIN_21360 | -
rxn15279_c0: Isocitrate:NADP+ oxidoreductase | NADP + D-erythro-Isocitric acid <=> H+ + NADPH + Oxalosuccinate | cytosol | 1.1.1.42 | HFBJIN_21360 | -
rxn01388_c0: isocitrate hydro-lyase (cis-aconitate-forming) | Isocitrate <=> H2O + cis-Aconitate | cytosol | 4.2.1.3, 4.2.1.4 | HFBJIN_00395 or HFBJIN_01265 | -
rxn00974_c0: citrate hydro-lyase (cis-aconitate-forming) | Citrate <=> H2O + cis-Aconitate | cytosol | 4.2.1.3, 4.2.1.4 | HFBJIN_00395 or HFBJIN_01265 | -
rxn15280_c0: isocitrate hydro-lyase (cis-aconitate-forming) | D-threo-Isocitric acid <=> H2O + cis-Aconitate | cytosol | 4.2.1.3, 4.2.1.4 | HFBJIN_00395 or HFBJIN_01265 | -
rxn15281_c0: isocitrate hydro-lyase (cis-aconitate-forming) | D-erythro-Isocitric acid <=> H2O + cis-Aconitate | cytosol | 4.2.1.3, 4.2.1.4 | HFBJIN_00395 or HFBJIN_01265 | -
rxn15171_c0: citrate hydroxymutase | Citrate <=> D-threo-Isocitric acid | cytosol | 4.2.1.3, 4.2.1.4 | HFBJIN_00395 or HFBJIN_01265 | -
rxn15022_c0: Isocitrate:NADP+ oxidoreductase (decarboxylating) | NADP + D-threo-Isocitric acid => CO2 + 2-Oxoglutarate + NADPH | cytosol | 1.1.1.42 | HFBJIN_21360 | -
rxn15172_c0: citrate hydroxymutase | Citrate <=> D-erythro-Isocitric acid | cytosol | 4.2.1.3, 4.2.1.4 | HFBJIN_00395 or HFBJIN_01265 | -
rxn15023_c0: Isocitrate:NADP+ oxidoreductase (decarboxylating) | NADP + D-erythro-Isocitric acid => CO2 + 2-Oxoglutarate + NADPH | cytosol | 1.1.1.42 | HFBJIN_21360 | -